Thiamine metabolism - Plasmodium falciparum HB3
KEGG pathway pfh00730
Organism: Plasmodium falciparum HB3 (Eukaryotes > Protists > Alveolates > Apicomplexans)
Projected from a reference pathway through KEGG orthologs, so not all of it need apply to this organism.
Class: Metabolism > Metabolism of cofactors and vitamins

Thiamine salvage pathway, HMP/HET => TMP (module M00899, partly present)
Step 1: 5-(2-Hydroxyethyl)-4-methylthiazole => 4-Methyl-5-(2-phosphooxyethyl)thiazole. ATP + 5-(2-Hydroxyethyl)-4-methylthiazole <=> ADP + 4-Methyl-5-(2-phosphooxyethyl)thiazole (R04448, EC 2.7.1.50). Catalysed by hydroxyethylthiazole kinase: PFHG_03975.
Step 2: New starting compound: 4-Amino-5-hydroxymethyl-2-methylpyrimidine => 4-Amino-2-methyl-5-(phosphooxymethyl)pyrimidine. Reaction R03471. No gene is listed for this step.
Step 3: 4-Amino-2-methyl-5-(phosphooxymethyl)pyrimidine => 4-Amino-5-hydroxymethyl-2-methylpyrimidine diphosphate. Reaction R04509. No gene is listed for this step.
Step 4: 4-Amino-5-hydroxymethyl-2-methylpyrimidine diphosphate + 4-Methyl-5-(2-phosphooxyethyl)thiazole => Thiamin monophosphate. 4-Amino-5-hydroxymethyl-2-methylpyrimidine diphosphate + 4-Methyl-5-(2-phosphooxyethyl)thiazole <=> Diphosphate + Thiamin monophosphate (R03223, EC 2.5.1.3). Catalysed by thiamine-phosphate pyrophosphorylase: PFHG_00559.

Further reactions
* 4-Amino-5-hydroxymethyl-2-methylpyrimidine diphosphate + 2-(2-Carboxy-4-methylthiazol-5-yl)ethyl phosphate => Thiamin monophosphate. 4-Amino-5-hydroxymethyl-2-methylpyrimidine diphosphate + 2-(2-Carboxy-4-methylthiazol-5-yl)ethyl phosphate <=> Thiamin monophosphate + Diphosphate + CO2 (R10712, EC 2.5.1.3). Catalysed by thiamine-phosphate pyrophosphorylase: PFHG_00559.
* Thiamine => Thiamin diphosphate. ATP + Thiamine <=> AMP + Thiamin diphosphate (R00619, EC 2.7.6.2). Catalysed by thiamine pyrophosphokinase: PFHG_01372.
* Thiamin diphosphate => Thiamin triphosphate. Thiamin diphosphate + ADP <=> Thiamin triphosphate + AMP (R11319, EC 2.7.4.3). Catalysed by adenylate kinase: PFHG_02657, PFHG_01162, PFHG_02463.
* D-Glyceraldehyde 3-phosphate + Pyruvate => 1-Deoxy-D-xylulose 5-phosphate. Pyruvate + D-Glyceraldehyde 3-phosphate <=> 1-Deoxy-D-xylulose 5-phosphate + CO2 (R05636, EC 2.2.1.7). Catalysed by 1-deoxy-D-xylulose-5-phosphate synthase: PFHG_02940.
* [Enzyme]-cysteine + L-Cysteine => [Enzyme]-S-sulfanylcysteine. [Enzyme]-cysteine + L-Cysteine <=> [Enzyme]-S-sulfanylcysteine + L-Alanine (R07460, EC 2.8.1.7). Catalysed by cysteine desulfurase: PFHG_02181.
